Microbial metabolism in diverse environments - Gloeophyllum trabeum (part 2 of 2)
KEGG pathway gtr01120
Organism: Gloeophyllum trabeum (Eukaryotes > Fungi > Basidiomycetes > Agaricomycetes)
Derived from the reference map by orthology, which does not show that the pathway is active here.

[Further reactions]
* L-Glutamate <=> L-Glutamine. 2 L-Glutamate + NAD+ <=> L-Glutamine + 2-Oxoglutarate + NADH + H+ (R00093, EC 1.4.1.14). Catalysed by glutamate synthase (NADH): GLOTRDRAFT_137109.
* L-Glutamate <=> 2-Oxoglutarate. L-Glutamate + NAD+ + H2O <=> 2-Oxoglutarate + Ammonia + NADH + H+ (R00243, EC 1.4.1.2). Catalysed by glutamate dehydrogenase: GLOTRDRAFT_77548.
* 2-Oxoglutarate <=> Succinyl-CoA. 2-Oxoglutarate + CoA + NAD+ <=> Succinyl-CoA + CO2 + NADH + H+ (R08549, EC 1.2.1.105). Catalysed by 2-oxoglutarate dehydrogenase E1 component: GLOTRDRAFT_61995; dihydrolipoyl dehydrogenase: GLOTRDRAFT_112127; 2-oxoglutarate dehydrogenase E2 component (dihydrolipoamide succinyltransferase): GLOTRDRAFT_80573.
* L-Glutamate <=> 4-Aminobutanoate. L-Glutamate <=> 4-Aminobutanoate + CO2 (R00261, EC 4.1.1.15). Catalysed by glutamate decarboxylase: GLOTRDRAFT_57482.
* 4-Aminobutanoate <=> Succinate semialdehyde. 4-Aminobutanoate + 2-Oxoglutarate <=> Succinate semialdehyde + L-Glutamate (R01648, EC 2.6.1.19). Catalysed by 4-aminobutyrate aminotransferase: GLOTRDRAFT_37980.
* L-Glutamate <=> L-Glutamyl-tRNA(Glu). tRNA(Glu) + L-Glutamate + ATP <=> L-Glutamyl-tRNA(Glu) + Diphosphate + AMP (R05578, EC 6.1.1.17). Catalysed by glutamyl-tRNA synthetase: GLOTRDRAFT_109369, GLOTRDRAFT_56331.
* 5-Aminolevulinate <=> Porphobilinogen. 2 5-Aminolevulinate <=> Porphobilinogen + 2 H2O (R00036, EC 4.2.1.24). Catalysed by porphobilinogen synthase: GLOTRDRAFT_58610.
* Porphobilinogen <=> Hydroxymethylbilane. 4 Porphobilinogen + H2O <=> Hydroxymethylbilane + 4 Ammonia (R00084, EC 2.5.1.61). Catalysed by hydroxymethylbilane synthase: GLOTRDRAFT_113630.
* Hydroxymethylbilane <=> Uroporphyrinogen III. Hydroxymethylbilane <=> Uroporphyrinogen III + H2O (R03165, EC 4.2.1.75). Catalysed by uroporphyrinogen-III synthase: GLOTRDRAFT_75831.
* Uroporphyrinogen III <=> Precorrin 2. 2 S-Adenosyl-L-methionine + Uroporphyrinogen III <=> 2 S-Adenosyl-L-homocysteine + Precorrin 2 (R03194, EC 2.1.1.107). Catalysed by uroporphyrin-III C-methyltransferase: GLOTRDRAFT_112905.
* Precorrin 2 <=> Sirohydrochlorin. Precorrin 2 + NAD+ <=> Sirohydrochlorin + NADH + H+ (R03947, EC 1.3.1.76). Catalysed by precorrin-2 dehydrogenase / sirohydrochlorin ferrochelatase: GLOTRDRAFT_76688.
* Isocitrate <=> Glyoxylate. Isocitrate <=> Succinate + Glyoxylate (R00479, EC 4.1.3.1). Catalysed by isocitrate/methylisocitrate lyase: GLOTRDRAFT_31405, GLOTRDRAFT_81608.
* Isocitrate <=> 2-Oxoglutarate. Isocitrate + NAD+ <=> 2-Oxoglutarate + CO2 + NADH + H+ (R00709, EC 1.1.1.41). Catalysed by isocitrate dehydrogenase (NAD+): GLOTRDRAFT_103465, GLOTRDRAFT_55414.
* 3-Phospho-D-glycerate <=> 3-Phosphonooxypyruvate. 3-Phospho-D-glycerate + NAD+ <=> 3-Phosphonooxypyruvate + NADH + H+ (R01513, EC 1.1.1.95). Catalysed by D-3-phosphoglycerate dehydrogenase / 2-oxoglutarate reductase: GLOTRDRAFT_29887.
* D-Fructose 6-phosphate <=> D-Erythrose 4-phosphate. D-Fructose 6-phosphate + Orthophosphate <=> Acetyl phosphate + D-Erythrose 4-phosphate + H2O (R00761, EC 4.1.2.22). Catalysed by xylulose-5-phosphate/fructose-6-phosphate phosphoketolase: GLOTRDRAFT_140365.
* D-Ribose 5-phosphate <=> 5-Phospho-alpha-D-ribose 1-diphosphate. ATP + D-Ribose 5-phosphate <=> AMP + 5-Phospho-alpha-D-ribose 1-diphosphate (R01049, EC 2.7.6.1). Catalysed by ribose-phosphate pyrophosphokinase: GLOTRDRAFT_109052, GLOTRDRAFT_82130.
* L-Pipecolate <=> (S)-2,3,4,5-Tetrahydropyridine-2-carboxylate. L-Pipecolate + Oxygen <=> (S)-2,3,4,5-Tetrahydropyridine-2-carboxylate + Hydrogen peroxide (R02204, EC 1.5.3.7). Catalysed by sarcosine oxidase / L-pipecolate oxidase: GLOTRDRAFT_105977, GLOTRDRAFT_42078, GLOTRDRAFT_67759.
* L-2-Aminoadipate 6-semialdehyde <=> L-2-Aminoadipate. L-2-Aminoadipate 6-semialdehyde + NAD+ + H2O <=> L-2-Aminoadipate + NADH + H+ (R03102, EC 1.2.1.31). Catalysed by aldehyde dehydrogenase family 7 member A1: GLOTRDRAFT_140831.
* L-2-Aminoadipate 6-semialdehyde <=> L-2-Aminoadipate. L-2-Aminoadipate 6-semialdehyde + NADP+ + H2O <=> L-2-Aminoadipate + NADPH + H+ (R03103, EC 1.2.1.31). Catalysed by aldehyde dehydrogenase family 7 member A1: GLOTRDRAFT_140831.
* Hydrogen sulfide + O-Acetyl-L-serine <=> Acetate + L-Cysteine. O-Acetyl-L-serine + Hydrogen sulfide <=> L-Cysteine + Acetate (R00897, EC 2.5.1.47). Catalysed by cysteine synthase: GLOTRDRAFT_73413, GLOTRDRAFT_73723; O-acetylhomoserine/O-acetylserine sulfhydrylase: GLOTRDRAFT_117303.
* L-Serine <=> 5,10-Methylenetetrahydromethanopterin. L-Serine + 5,6,7,8-Tetrahydromethanopterin <=> 5,10-Methylenetetrahydromethanopterin + Glycine + H2O (R09099, EC 2.1.2.1). Catalysed by glycine hydroxymethyltransferase: GLOTRDRAFT_78652.
* 2-Phospho-D-glycerate <=> 3-Phospho-D-glycerate (R01518, EC 5.4.2.11, 5.4.2.12). Catalysed by 2,3-bisphosphoglycerate-independent phosphoglycerate mutase: GLOTRDRAFT_67227; 2,3-bisphosphoglycerate-dependent phosphoglycerate mutase: GLOTRDRAFT_136770.
* alpha-D-Glucose 6-phosphate <=> beta-D-Fructose 6-phosphate (R02740, EC 5.3.1.9). Catalysed by glucose-6-phosphate isomerase: GLOTRDRAFT_141517.
* Homogentisate <=> 4-Maleylacetoacetate. Homogentisate + Oxygen <=> 4-Maleylacetoacetate (R02519, EC 1.13.11.5). Catalysed by homogentisate 1,2-dioxygenase: GLOTRDRAFT_77843.
* 3-Fumarylpyruvate <=> Fumarate + Pyruvate. 3-Fumarylpyruvate + H2O <=> Fumarate + Pyruvate (R01085, EC 3.7.1.5). Catalysed by acylpyruvate hydrolase: GLOTRDRAFT_114416.
* Benzoate <=> 4-Hydroxybenzoate. Benzoate + [Reduced NADPH---hemoprotein reductase] + Oxygen <=> 4-Hydroxybenzoate + [Oxidized NADPH---hemoprotein reductase] + H2O (R01295, EC 1.14.14.92). Catalysed by benzoate 4-monooxygenase: GLOTRDRAFT_80617.
* Formate <=> CO2. Formate + NAD+ <=> H+ + CO2 + NADH (R00519, EC 1.17.1.9). Catalysed by formate dehydrogenase: GLOTRDRAFT_111160, GLOTRDRAFT_137672.
* S-(Hydroxymethyl)glutathione <=> S-Formylglutathione. S-(Hydroxymethyl)glutathione + NAD+ <=> S-Formylglutathione + NADH + H+ (R06983, EC 1.1.1.284). Catalysed by S-(hydroxymethyl)glutathione dehydrogenase / alcohol dehydrogenase: GLOTRDRAFT_103606.
* S-Formylglutathione <=> Formate. S-Formylglutathione + H2O <=> Formate + Glutathione (R00527, EC 3.1.2.12). Catalysed by S-formylglutathione hydrolase: GLOTRDRAFT_68109.
* 5-Methyltetrahydrofolate <=> 5,10-Methylenetetrahydrofolate. 5-Methyltetrahydrofolate + NADP+ <=> 5,10-Methylenetetrahydrofolate + NADPH + H+ (R01224, EC 1.5.1.53). Catalysed by methylenetetrahydrofolate reductase (NADPH): GLOTRDRAFT_105411, GLOTRDRAFT_71781.
* D-Gluconic acid <=> 6-Phospho-D-gluconate. ATP + D-Gluconic acid <=> ADP + 6-Phospho-D-gluconate (R01737, EC 2.7.1.12). Catalysed by gluconokinase: GLOTRDRAFT_58230.
* 2-Dehydro-3-deoxy-D-gluconate <=> (4S)-4,6-Dihydroxy-2,5-dioxohexanoate. 2-Dehydro-3-deoxy-D-gluconate + NAD+ <=> (4S)-4,6-Dihydroxy-2,5-dioxohexanoate + NADH + H+ (R01542, EC 1.1.1.127). Catalysed by 2-dehydro-3-deoxy-D-gluconate 5-dehydrogenase: GLOTRDRAFT_80606.
* Urate <=> 5-Hydroxyisourate. Urate + Oxygen + H2O <=> 5-Hydroxyisourate + Hydrogen peroxide (R02106, EC 1.7.3.3). Catalysed by urate oxidase: GLOTRDRAFT_62332.
* 5-Hydroxyisourate <=> 5-Hydroxy-2-oxo-4-ureido-2,5-dihydro-1H-imidazole-5-carboxylate. 5-Hydroxyisourate + H2O <=> 5-Hydroxy-2-oxo-4-ureido-2,5-dihydro-1H-imidazole-5-carboxylate (R06601, EC 3.5.2.17). Catalysed by 5-hydroxyisourate hydrolase: GLOTRDRAFT_30220.
* (S)-Allantoin <=> Allantoate. (S)-Allantoin + H2O <=> Allantoate (R02425, EC 3.5.2.5). Catalysed by allantoinase: GLOTRDRAFT_71612.
* Allantoate <=> (S)-Ureidoglycolate + Urea. Allantoate + H2O <=> (S)-Ureidoglycolate + Urea (R02422, EC 3.5.3.4). Catalysed by allantoicase: GLOTRDRAFT_120532.
* Urea <=> HCO3- + Ammonia. Urea + 2 H2O <=> HCO3- + 2 Ammonia (R13420, EC 3.5.1.5). Catalysed by urease: GLOTRDRAFT_62463.
* Ammonia <=> L-Glutamine. ATP + L-Glutamate + Ammonia <=> ADP + Orthophosphate + L-Glutamine (R00253, EC 6.3.1.2). Catalysed by glutamine synthetase: GLOTRDRAFT_114139, GLOTRDRAFT_114745.
* 1,3,7-Trimethyluric acid <=> 3,6,8-Trimethylallantoin. 1,3,7-Trimethyluric acid + Oxygen + 2 H2O <=> 3,6,8-Trimethylallantoin + CO2 + Hydrogen peroxide (R07981, EC 1.7.3.3). Catalysed by urate oxidase: GLOTRDRAFT_62332.
* Acrylic acid <=> Acrylamide. Acrylic acid + Ammonia <=> Acrylamide + H2O (R05551, EC 3.5.1.4). Catalysed by amidase: GLOTRDRAFT_107248, GLOTRDRAFT_113593, GLOTRDRAFT_118596, GLOTRDRAFT_31579, GLOTRDRAFT_36245, GLOTRDRAFT_37127, GLOTRDRAFT_49794, GLOTRDRAFT_73645.
* Sulfate <=> Adenylyl sulfate. ADP + Sulfate <=> Orthophosphate + Adenylyl sulfate (R00530, EC 2.7.7.5). Catalysed by sulfate adenylyltransferase (ADP) / ATP adenylyltransferase: GLOTRDRAFT_115218; sulfate adenylyltransferase (ADP) / adenylylsulfatase: GLOTRDRAFT_78110.
* 3'-Phosphoadenylyl sulfate <=> Adenylyl sulfate. 3'-Phosphoadenylyl sulfate + H2O <=> Adenylyl sulfate + Orthophosphate (R00508, EC 3.1.3.7). Catalysed by 3'(2'), 5'-bisphosphate nucleotidase: GLOTRDRAFT_63785.
* Sulfite <=> Sulfate. Sulfite + Oxygen + H2O <=> Sulfate + Hydrogen peroxide (R00533, EC 1.8.3.1). Catalysed by sulfite oxidase: GLOTRDRAFT_122740, GLOTRDRAFT_78324.
* O-Succinyl-L-homoserine + Hydrogen sulfide <=> L-Homocysteine + Succinate (R01288, EC 2.5.1.48). Catalysed by cystathionine gamma-synthase: GLOTRDRAFT_65239, GLOTRDRAFT_70613.
* Hydrogen sulfide <=> S-Sulfanylglutathione. Hydrogen sulfide + Glutathione + Quinone <=> S-Sulfanylglutathione + Hydroquinone (R11929, EC 1.8.5.8). Catalysed by eukaryotic sulfide quinone oxidoreductase: GLOTRDRAFT_114639.
* Methanol <=> Formaldehyde. Methanol + Oxygen <=> Formaldehyde + Hydrogen peroxide (R00608, EC 1.1.3.13). Catalysed by alcohol oxidase: GLOTRDRAFT_106260, GLOTRDRAFT_139980.
* Thiosulfate <=> Sulfite. Thiosulfate + Cyanide ion <=> Sulfite + Thiocyanate (R01931, EC 2.8.1.1). Catalysed by thiosulfate/3-mercaptopyruvate sulfurtransferase: GLOTRDRAFT_102625.
* D-Glucose 1-phosphate <=> UDP-glucose. UTP + D-Glucose 1-phosphate <=> Diphosphate + UDP-glucose (R00289, EC 2.7.7.9). Catalysed by UTP--glucose-1-phosphate uridylyltransferase: GLOTRDRAFT_127697, GLOTRDRAFT_37609.
* UDP-glucose <=> UDP-glucuronate. UDP-glucose + H2O + 2 NAD+ <=> UDP-glucuronate + 2 NADH + 2 H+ (R00286, EC 1.1.1.22). Catalysed by UDPglucose 6-dehydrogenase: GLOTRDRAFT_80967.
* Ethanol <=> Acetaldehyde. Ethanol + NADP+ <=> Acetaldehyde + NADPH + H+ (R00746, EC 1.1.1.2). Catalysed by alcohol dehydrogenase (NADP+): GLOTRDRAFT_124578, GLOTRDRAFT_135445, GLOTRDRAFT_31786, GLOTRDRAFT_48972.
* Ethanol <=> Acetaldehyde. Ethanol + NAD+ <=> Acetaldehyde + NADH + H+ (R00754, EC 1.1.1.1). Catalysed by S-(hydroxymethyl)glutathione dehydrogenase / alcohol dehydrogenase: GLOTRDRAFT_103606; alcohol dehydrogenase, propanol-preferring: GLOTRDRAFT_117647, GLOTRDRAFT_118302, GLOTRDRAFT_128650, GLOTRDRAFT_39408.
* D-Fructose 1-phosphate <=> Glycerone phosphate. D-Fructose 1-phosphate <=> Glycerone phosphate + D-Glyceraldehyde (R02568, EC 4.1.2.13). Catalysed by fructose-bisphosphate aldolase, class I: GLOTRDRAFT_117013, GLOTRDRAFT_129944; fructose-bisphosphate aldolase, class II: GLOTRDRAFT_64962, GLOTRDRAFT_82465.
* alpha-D-Glucose <=> beta-D-Glucose (R01602, EC 5.1.3.3). Catalysed by aldose 1-epimerase: GLOTRDRAFT_117360, GLOTRDRAFT_136281, GLOTRDRAFT_43461.
* D-Glucono-1,5-lactone <=> D-Gluconic acid. D-Glucono-1,5-lactone + H2O <=> D-Gluconic acid (R01519, EC 3.1.1.17). Catalysed by gluconolactonase: GLOTRDRAFT_81248.
* beta-D-Glucose <=> beta-D-Glucose 6-phosphate. ATP + beta-D-Glucose <=> ADP + beta-D-Glucose 6-phosphate (R01600, EC 2.7.1.1). Catalysed by hexokinase: GLOTRDRAFT_141263, GLOTRDRAFT_55623.
* alpha-D-Glucose <=> alpha-D-Glucose 6-phosphate. ATP + alpha-D-Glucose <=> ADP + alpha-D-Glucose 6-phosphate (R01786, EC 2.7.1.1). Catalysed by hexokinase: GLOTRDRAFT_141263, GLOTRDRAFT_55623.
* D-Glucose 1-phosphate <=> alpha-D-Glucose 6-phosphate (R00959, EC 5.4.2.2). Catalysed by phosphoglucomutase: GLOTRDRAFT_105232.
* Benzoyl phosphate <=> Benzoate. Benzoyl phosphate + H2O <=> Benzoate + Orthophosphate (R01421, EC 3.6.1.7). Catalysed by acylphosphatase: GLOTRDRAFT_127490.
* Pyridoxine <=> Pyridoxal. Pyridoxine + NADP+ <=> Pyridoxal + NADPH + H+ (R01708, EC 1.1.1.65). Catalysed by pyridoxine 4-dehydrogenase: GLOTRDRAFT_107488, GLOTRDRAFT_117249, GLOTRDRAFT_56976.
* Pyridoxamine <=> Pyridoxal. Pyridoxamine + H2O + Oxygen <=> Pyridoxal + Ammonia + Hydrogen peroxide (R01710, EC 1.4.3.5). Catalysed by pyridoxamine 5'-phosphate oxidase: GLOTRDRAFT_112738, GLOTRDRAFT_116906, GLOTRDRAFT_118485, GLOTRDRAFT_89680.
* Pyridoxine <=> Pyridoxal. Pyridoxine + Oxygen <=> Pyridoxal + Hydrogen peroxide (R01711, EC 1.4.3.5). Catalysed by pyridoxamine 5'-phosphate oxidase: GLOTRDRAFT_112738, GLOTRDRAFT_116906, GLOTRDRAFT_118485, GLOTRDRAFT_89680.
* L-Homoserine <=> O-Phospho-L-homoserine. ATP + L-Homoserine <=> ADP + O-Phospho-L-homoserine (R01771, EC 2.7.1.39). Catalysed by homoserine kinase: GLOTRDRAFT_113508.
* O-Phospho-L-homoserine <=> L-Threonine. O-Phospho-L-homoserine + H2O <=> L-Threonine + Orthophosphate (R01466, EC 4.2.3.1). Catalysed by threonine synthase: GLOTRDRAFT_65450.
* L-Threonine <=> Glycine. L-Threonine <=> Glycine + Acetaldehyde (R00751, EC 4.1.2.48). Catalysed by threonine aldolase: GLOTRDRAFT_32903.
* L-Homoserine <=> L-Aspartate 4-semialdehyde. L-Homoserine + NAD+ <=> L-Aspartate 4-semialdehyde + NADH + H+ (R01773, EC 1.1.1.3). Catalysed by homoserine dehydrogenase: GLOTRDRAFT_117701.
* L-Homoserine <=> L-Aspartate 4-semialdehyde. L-Homoserine + NADP+ <=> L-Aspartate 4-semialdehyde + NADPH + H+ (R01775, EC 1.1.1.3). Catalysed by homoserine dehydrogenase: GLOTRDRAFT_117701.
* L-Homoserine <=> O-Succinyl-L-homoserine. Succinyl-CoA + L-Homoserine <=> CoA + O-Succinyl-L-homoserine (R01777, EC 2.3.1.46). Catalysed by homoserine O-acetyltransferase/O-succinyltransferase: GLOTRDRAFT_69610.
* Pectate <=> Digalacturonate. Pectate + H2O <=> Digalacturonate + Pectate (R02360, EC 3.2.1.15). Catalysed by polygalacturonase: GLOTRDRAFT_104965, GLOTRDRAFT_110574.
* Digalacturonate <=> D-Galacturonate. Digalacturonate + H2O <=> 2 D-Galacturonate (R07413, EC 3.2.1.67). Catalysed by galacturan 1,4-alpha-galacturonidase: GLOTRDRAFT_117232, GLOTRDRAFT_138836, GLOTRDRAFT_140071, GLOTRDRAFT_149060, GLOTRDRAFT_50873.
* L-Rhamnofuranose <=> L-Rhamnono-1,4-lactone. L-Rhamnofuranose + NAD+ <=> L-Rhamnono-1,4-lactone + NADH + H+ (R03942, EC 1.1.1.173). Catalysed by L-rhamnose 1-dehydrogenase: GLOTRDRAFT_53059.
* epsilon-Caprolactone <=> 6-Hydroxyhexanoic acid. epsilon-Caprolactone + H2O <=> 6-Hydroxyhexanoic acid (R03751, EC 3.1.1.17). Catalysed by gluconolactonase: GLOTRDRAFT_81248.
* 6-Hydroxyhexanoic acid <=> Adipate semialdehyde. 6-Hydroxyhexanoic acid + NADP+ <=> Adipate semialdehyde + NADPH + H+ (R05231, EC 1.1.1.2). Catalysed by alcohol dehydrogenase (NADP+): GLOTRDRAFT_124578, GLOTRDRAFT_135445, GLOTRDRAFT_31786, GLOTRDRAFT_48972.
* 3-Hydroxy-3-(4-methylpent-3-en-1-yl)glutaryl-CoA <=> 7-Methyl-3-oxo-6-octenoyl-CoA. 3-Hydroxy-3-(4-methylpent-3-en-1-yl)glutaryl-CoA <=> 7-Methyl-3-oxo-6-octenoyl-CoA + Acetate (R08090, EC 4.1.3.4). Catalysed by hydroxymethylglutaryl-CoA lyase: GLOTRDRAFT_65568.
* O-Phospho-L-serine <=> 3-Phosphonooxypyruvate. O-Phospho-L-serine + 2-Oxoglutarate <=> 3-Phosphonooxypyruvate + L-Glutamate (R04173, EC 2.6.1.52). Catalysed by phosphoserine aminotransferase: GLOTRDRAFT_72333.
* Parathion <=> Paraoxon. Parathion + [Reduced NADPH---hemoprotein reductase] + Oxygen <=> Paraoxon + [Oxidized NADPH---hemoprotein reductase] + Sulfur + H2O (R05259, EC 1.14.14.1). Catalysed by cytochrome P450 / NADPH-cytochrome P450 reductase: GLOTRDRAFT_61651.
* Chloroacetaldehyde <=> Chloroacetic acid. Chloroacetaldehyde + NAD+ + H2O <=> Chloroacetic acid + NADH + H+ (R05286, EC 1.2.1.3). Catalysed by aldehyde dehydrogenase (NAD+): GLOTRDRAFT_110937, GLOTRDRAFT_113711, GLOTRDRAFT_140721, GLOTRDRAFT_141115, GLOTRDRAFT_70580, GLOTRDRAFT_81351.
* trans-3-Chloro-2-propene-1-ol <=> trans-3-Chloroallyl aldehyde. trans-3-Chloro-2-propene-1-ol + NAD+ <=> trans-3-Chloroallyl aldehyde + NADH + H+ (R05233, EC 1.1.1.1). Catalysed by S-(hydroxymethyl)glutathione dehydrogenase / alcohol dehydrogenase: GLOTRDRAFT_103606; alcohol dehydrogenase, propanol-preferring: GLOTRDRAFT_117647, GLOTRDRAFT_118302, GLOTRDRAFT_128650, GLOTRDRAFT_39408.
* trans-3-Chloroallyl aldehyde <=> trans-3-Chloroacrylic acid. trans-3-Chloroallyl aldehyde + H2O <=> trans-3-Chloroacrylic acid + 2 H+ (R05237, EC 1.2.1.3). Catalysed by aldehyde dehydrogenase (NAD+): GLOTRDRAFT_110937, GLOTRDRAFT_113711, GLOTRDRAFT_140721, GLOTRDRAFT_141115, GLOTRDRAFT_70580, GLOTRDRAFT_81351.
* cis-3-Chloro-2-propene-1-ol <=> cis-3-Chloroallyl aldehyde. cis-3-Chloro-2-propene-1-ol + NAD+ <=> cis-3-Chloroallyl aldehyde + NADH + H+ (R05234, EC 1.1.1.1). Catalysed by S-(hydroxymethyl)glutathione dehydrogenase / alcohol dehydrogenase: GLOTRDRAFT_103606; alcohol dehydrogenase, propanol-preferring: GLOTRDRAFT_117647, GLOTRDRAFT_118302, GLOTRDRAFT_128650, GLOTRDRAFT_39408.
* cis-3-Chloroallyl aldehyde <=> cis-3-Chloroacrylic acid. cis-3-Chloroallyl aldehyde + H2O <=> cis-3-Chloroacrylic acid + 2 H+ (R05238, EC 1.2.1.3). Catalysed by aldehyde dehydrogenase (NAD+): GLOTRDRAFT_110937, GLOTRDRAFT_113711, GLOTRDRAFT_140721, GLOTRDRAFT_141115, GLOTRDRAFT_70580, GLOTRDRAFT_81351.
* 1-Hydroxymethylnaphthalene <=> 1-Naphthaldehyde. 1-Hydroxymethylnaphthalene + NAD+ <=> 1-Naphthaldehyde + NADH + H+ (R06917, EC 1.1.1.1). Catalysed by S-(hydroxymethyl)glutathione dehydrogenase / alcohol dehydrogenase: GLOTRDRAFT_103606; alcohol dehydrogenase, propanol-preferring: GLOTRDRAFT_117647, GLOTRDRAFT_118302, GLOTRDRAFT_128650, GLOTRDRAFT_39408.
* (2-Naphthyl)methanol <=> 2-Naphthaldehyde. (2-Naphthyl)methanol + NAD+ <=> 2-Naphthaldehyde + NADH + H+ (R06927, EC 1.1.1.1). Catalysed by S-(hydroxymethyl)glutathione dehydrogenase / alcohol dehydrogenase: GLOTRDRAFT_103606; alcohol dehydrogenase, propanol-preferring: GLOTRDRAFT_117647, GLOTRDRAFT_118302, GLOTRDRAFT_128650, GLOTRDRAFT_39408.
* 2-Phenylacetamide <=> Phenylacetic acid. 2-Phenylacetamide + H2O <=> Phenylacetic acid + Ammonia (R02540, EC 3.5.1.4). Catalysed by amidase: GLOTRDRAFT_107248, GLOTRDRAFT_113593, GLOTRDRAFT_118596, GLOTRDRAFT_31579, GLOTRDRAFT_36245, GLOTRDRAFT_37127, GLOTRDRAFT_49794, GLOTRDRAFT_73645.
* Benzamide <=> Benzoate. Benzamide + H2O <=> Benzoate + Ammonia (R05590, EC 3.5.1.4). Catalysed by amidase: GLOTRDRAFT_107248, GLOTRDRAFT_113593, GLOTRDRAFT_118596, GLOTRDRAFT_31579, GLOTRDRAFT_36245, GLOTRDRAFT_37127, GLOTRDRAFT_49794, GLOTRDRAFT_73645.
* L-Fuconate <=> 2-Dehydro-3-deoxy-L-fuconate. L-Fuconate <=> 2-Dehydro-3-deoxy-L-fuconate + H2O (R03688, EC 4.2.1.68). Catalysed by L-fuconate dehydratase: GLOTRDRAFT_112137.
* L-Rhamnose <=> L-Rhamnono-1,4-lactone. L-Rhamnose + NADP+ <=> L-Rhamnono-1,4-lactone + NADPH + H+ (R10788, EC 1.1.1.377, 1.1.1.378). Catalysed by L-rhamnose 1-dehydrogenase: GLOTRDRAFT_53059.
* L-Rhamnose <=> L-Rhamnono-1,4-lactone. L-Rhamnose + NAD+ <=> L-Rhamnono-1,4-lactone + NADH + H+ (R10995, EC 1.1.1.378). Catalysed by L-rhamnose 1-dehydrogenase: GLOTRDRAFT_53059.
* Guanidine <=> Carboxyguanidine. ATP + Guanidine + HCO3- <=> ADP + Orthophosphate + Carboxyguanidine (R13626, EC 6.3.4.26). Catalysed by urea/guanidine carboxylase: GLOTRDRAFT_117321.

[Other genes on the map]
* GLOTRDRAFT_77893: CoA-transferase family III [K01796; EC 5.1.99.4]
* GLOTRDRAFT_41862: Aldo/keto reductase [K18107; EC 1.1.1.372]

[Modules complete in this genome]
* Pentose phosphate pathway (Pentose phosphate cycle) (M00004)
* Pentose phosphate pathway, oxidative phase, glucose-6P => ribulose-5P (M00006)
* Pentose phosphate pathway, non-oxidative phase, fructose-6P => ribose-5P (M00007)
* Assimilatory sulfate reduction, sulfate => H2S (M00176)
* Assimilatory nitrate reduction, nitrate => ammonia (M00531)
